Pathway: Propanoate metabolism - Geobacter sp. 60473
KEGG pathway gec00640
Organism: Geobacter sp. 60473 (Prokaryotes > Bacteria > Thermodesulfobacteriota > Geobacter)
Projected from a reference pathway through KEGG orthologs, so not all of it need apply to this organism.
Only part of this genome's gene assignments is listed here.
Class: Metabolism > Carbohydrate metabolism

Reactions
- (S)-Methylmalonyl-CoA <=> (R)-Methylmalonyl-CoA. (R)-Methylmalonyl-CoA <=> (S)-Methylmalonyl-CoA (R02765, EC 5.1.99.1). Catalysed by methylmalonyl-CoA/ethylmalonyl-CoA epimerase: mce (GEO60473_27280).
- (Z)-But-2-ene-1,2,3-tricarboxylate <=> (2S,3R)-3-Hydroxybutane-1,2,3-tricarboxylate. (2S,3R)-3-Hydroxybutane-1,2,3-tricarboxylate <=> (Z)-But-2-ene-1,2,3-tricarboxylate + H2O (R04425, EC 4.2.1.99). Catalysed by aconitate hydratase 2 / 2-methylisocitrate dehydratase: acnB (GEO60473_10930); aconitate hydratase A / 2-methylisocitrate dehydratase: acnA (GEO60473_20430).
- Propanoyl phosphate <=> Propanoyl-CoA. Propanoyl-CoA + Orthophosphate <=> Propanoyl phosphate + CoA (R00921, EC 2.3.1.8). Catalysed by phosphate acetyltransferase: pta (GEO60473_02150).
- Enzyme N6-(dihydrolipoyl)lysine => Enzyme N6-(lipoyl)lysine. Enzyme N6-(dihydrolipoyl)lysine + NAD+ <=> Enzyme N6-(lipoyl)lysine + NADH + H+ (R07618, EC 1.8.1.4). Catalysed by dihydrolipoyl dehydrogenase: lpdA (GEO60473_05240).
- Acetyl-CoA => Malonyl-CoA. ATP + Acetyl-CoA + HCO3- <=> ADP + Orthophosphate + Malonyl-CoA (R00742, EC 6.4.1.2). Catalysed by acetyl-CoA carboxylase, biotin carboxylase subunit: accC (GEO60473_14650); acetyl-CoA carboxylase carboxyl transferase subunit beta: accD (GEO60473_05970); acetyl-CoA carboxylase biotin carboxyl carrier protein: accB (GEO60473_14660).
- Succinate <=> Succinyl-CoA. ATP + Succinate + CoA <=> ADP + Orthophosphate + Succinyl-CoA (R00405, EC 6.2.1.5). Catalysed by succinyl-CoA synthetase alpha subunit: sucD (GEO60473_18290); succinyl-CoA synthetase beta subunit: sucC (GEO60473_18300).
